colupulone and cohumulone biosynthesis in an organism or community that the file does not name
Subsystem of metaCyc (sthiele/pyasp), a genome-scale metabolic model of an organism or community that the file does not name. It holds 4 reactions.
The model file names no subsystems; reactions are grouped by the subsystem or pathway that their identifiers have in BiGG, VMH, KEGG or MetaCyc, so a group may be only a fragment of its pathway.

- 2 H+: H + diprenylphlorisobutyrophenone: C20H27O4 + oxygen: O2 <=> cohumulone: C20H27O5 + H2O: H2O in the CCO-CYTOSOL. RXN-7809, no gene assigned.
- 3 H+: H + 3 malonyl-CoA: C24H33N7O19P3S + isobutyryl-CoA: C25H38N7O17P3S <=> phlorisobutyrophenone: C10H12O4 + 3 CO2: CO2 + 4 coenzyme A: C21H32N7O16P3S in the CCO-CYTOSOL. RXN-7805, no gene assigned.
- phlorisobutyrophenone: C10H12O4 + dimethylallyl diphosphate: C5H9O7P2 <=> H+: H + 4-prenylphlorisobutyrophenone: C15H19O4 + diphosphate: HO7P2 in the CCO-CYTOSOL. RXN-7812, no gene assigned.
- 4-prenylphlorisobutyrophenone: C15H19O4 + dimethylallyl diphosphate: C5H9O7P2 <=> diprenylphlorisobutyrophenone: C20H27O4 + diphosphate: HO7P2 in the CCO-CYTOSOL. RXN-7813, no gene assigned.